A KEGG organism pathway
Organism: Mycobacterium tuberculosis KZN 4207 (Prokaryotes > Bacteria > Actinomycetota > Mycobacterium)
The steps and any description are KEGG's general ones. This genome's genes are matched to them by orthology.

[Reaction sequence 1]
(1) Acetyl-[acyl-carrier protein] + Malonyl-[acyl-carrier protein] => Acetoacetyl-[acp]. Acetyl-[acyl-carrier protein] + Malonyl-[acyl-carrier protein] <=> Acetoacetyl-[acp] + CO2 + Acyl-carrier protein (R04355, EC 2.3.1.-). Catalysed by fatty acid synthase, bacteria type: TBSG_01459.
(2) Acetoacetyl-[acp] => (3R)-3-Hydroxybutanoyl-[acyl-carrier protein]. (3R)-3-Hydroxybutanoyl-[acyl-carrier protein] + NADP+ <=> Acetoacetyl-[acp] + NADPH + H+ (R04533, EC 1.1.1.100, 2.3.1.-). Catalysed by 3-oxoacyl-[acyl-carrier protein] reductase: TBSG_00247, TBSG_02642; fatty acid synthase, bacteria type: TBSG_01459.
(3) (3R)-3-Hydroxybutanoyl-[acyl-carrier protein] => But-2-enoyl-[acyl-carrier protein]. (3R)-3-Hydroxybutanoyl-[acyl-carrier protein] <=> But-2-enoyl-[acyl-carrier protein] + H2O (R04428, EC 2.3.1.-). Catalysed by fatty acid synthase, bacteria type: TBSG_01459.
(4) But-2-enoyl-[acyl-carrier protein] => Butyryl-[acp]. Butyryl-[acp] + NAD+ <=> But-2-enoyl-[acyl-carrier protein] + NADH + H+ (R04429, EC 2.3.1.-). Catalysed by fatty acid synthase, bacteria type: TBSG_01459.
(5) Butyryl-[acp] + Malonyl-[acyl-carrier protein] => 3-Oxohexanoyl-[acp]. Butyryl-[acp] + Malonyl-[acyl-carrier protein] <=> 3-Oxohexanoyl-[acp] + CO2 + Acyl-carrier protein (R04952, EC 2.3.1.-). Catalysed by fatty acid synthase, bacteria type: TBSG_01459.
(6) 3-Oxohexanoyl-[acp] => (3R)-3-Hydroxyhexanoyl-[acyl-carrier protein]. (3R)-3-Hydroxyhexanoyl-[acyl-carrier protein] + NADP+ <=> 3-Oxohexanoyl-[acp] + NADPH + H+ (R04953, EC 1.1.1.100, 2.3.1.-). Catalysed by 3-oxoacyl-[acyl-carrier protein] reductase: TBSG_00247, TBSG_02642; fatty acid synthase, bacteria type: TBSG_01459.
(7) (3R)-3-Hydroxyhexanoyl-[acyl-carrier protein] => trans-Hex-2-enoyl-[acp]. (3R)-3-Hydroxyhexanoyl-[acyl-carrier protein] <=> trans-Hex-2-enoyl-[acp] + H2O (R04954, EC 2.3.1.-). Catalysed by fatty acid synthase, bacteria type: TBSG_01459.
(8) trans-Hex-2-enoyl-[acp] => Hexanoyl-[acp]. Hexanoyl-[acp] + NAD+ <=> trans-Hex-2-enoyl-[acp] + NADH + H+ (R04955, EC 2.3.1.-). Catalysed by fatty acid synthase, bacteria type: TBSG_01459.
(9) Hexanoyl-[acp] + Malonyl-[acyl-carrier protein] => 3-Oxooctanoyl-[acp]. Hexanoyl-[acp] + Malonyl-[acyl-carrier protein] <=> 3-Oxooctanoyl-[acp] + CO2 + Acyl-carrier protein (R04957, EC 2.3.1.-). Catalysed by fatty acid synthase, bacteria type: TBSG_01459.
(10) 3-Oxooctanoyl-[acp] => (3R)-3-Hydroxyoctanoyl-[acyl-carrier protein]. (3R)-3-Hydroxyoctanoyl-[acyl-carrier protein] + NADP+ <=> 3-Oxooctanoyl-[acp] + NADPH + H+ (R04536, EC 1.1.1.100, 2.3.1.-). Catalysed by 3-oxoacyl-[acyl-carrier protein] reductase: TBSG_00247, TBSG_02642; fatty acid synthase, bacteria type: TBSG_01459.
(11) (3R)-3-Hydroxyoctanoyl-[acyl-carrier protein] => trans-Oct-2-enoyl-[acp]. (3R)-3-Hydroxyoctanoyl-[acyl-carrier protein] <=> trans-Oct-2-enoyl-[acp] + H2O (R04537, EC 2.3.1.-). Catalysed by fatty acid synthase, bacteria type: TBSG_01459.
(12) trans-Oct-2-enoyl-[acp] => Octanoyl-[acp]. Octanoyl-[acp] + NAD+ <=> trans-Oct-2-enoyl-[acp] + NADH + H+ (R04958, EC 2.3.1.-). Catalysed by fatty acid synthase, bacteria type: TBSG_01459.
(13) Octanoyl-[acp] + Malonyl-[acyl-carrier protein] => 3-Oxodecanoyl-[acp]. Octanoyl-[acp] + Malonyl-[acyl-carrier protein] <=> 3-Oxodecanoyl-[acp] + CO2 + Acyl-carrier protein (R04960, EC 2.3.1.-). Catalysed by fatty acid synthase, bacteria type: TBSG_01459.
(14) 3-Oxodecanoyl-[acp] => (3R)-3-Hydroxydecanoyl-[acyl-carrier protein]. (3R)-3-Hydroxydecanoyl-[acyl-carrier protein] + NADP+ <=> 3-Oxodecanoyl-[acp] + NADPH (R04534, EC 1.1.1.100, 2.3.1.-). Catalysed by 3-oxoacyl-[acyl-carrier protein] reductase: TBSG_00247, TBSG_02642; fatty acid synthase, bacteria type: TBSG_01459.
(15) (3R)-3-Hydroxydecanoyl-[acyl-carrier protein] => trans-Dec-2-enoyl-[acp]. (3R)-3-Hydroxydecanoyl-[acyl-carrier protein] <=> trans-Dec-2-enoyl-[acp] + H2O (R04535, EC 2.3.1.-). Catalysed by fatty acid synthase, bacteria type: TBSG_01459.
(16) trans-Dec-2-enoyl-[acp] => Decanoyl-[acp]. Decanoyl-[acp] + NAD+ <=> trans-Dec-2-enoyl-[acp] + NADH + H+ (R04961, EC 2.3.1.-). Catalysed by fatty acid synthase, bacteria type: TBSG_01459.
(17) Decanoyl-[acp] + Malonyl-[acyl-carrier protein] => 3-Oxododecanoyl-[acp]. Decanoyl-[acp] + Malonyl-[acyl-carrier protein] <=> 3-Oxododecanoyl-[acp] + CO2 + Acyl-carrier protein (R04963, EC 2.3.1.-). Catalysed by fatty acid synthase, bacteria type: TBSG_01459.
(18) 3-Oxododecanoyl-[acp] => (3R)-3-Hydroxydodecanoyl-[acyl-carrier protein]. (3R)-3-Hydroxydodecanoyl-[acyl-carrier protein] + NADP+ <=> 3-Oxododecanoyl-[acp] + NADPH + H+ (R04964, EC 1.1.1.100, 2.3.1.-). Catalysed by 3-oxoacyl-[acyl-carrier protein] reductase: TBSG_00247, TBSG_02642; fatty acid synthase, bacteria type: TBSG_01459.
(19) (3R)-3-Hydroxydodecanoyl-[acyl-carrier protein] => trans-Dodec-2-enoyl-[acp]. (3R)-3-Hydroxydodecanoyl-[acyl-carrier protein] <=> trans-Dodec-2-enoyl-[acp] + H2O (R04965, EC 2.3.1.-). Catalysed by fatty acid synthase, bacteria type: TBSG_01459.
(20) trans-Dodec-2-enoyl-[acp] => Dodecanoyl-[acyl-carrier protein]. Dodecanoyl-[acyl-carrier protein] + NAD+ <=> trans-Dodec-2-enoyl-[acp] + NADH + H+ (R04724, EC 2.3.1.-). Catalysed by fatty acid synthase, bacteria type: TBSG_01459.
(21) Dodecanoyl-[acyl-carrier protein] + Malonyl-[acyl-carrier protein] => 3-Oxotetradecanoyl-[acp]. Dodecanoyl-[acyl-carrier protein] + Malonyl-[acyl-carrier protein] <=> 3-Oxotetradecanoyl-[acp] + CO2 + Acyl-carrier protein (R04726, EC 2.3.1.-). Catalysed by fatty acid synthase, bacteria type: TBSG_01459.
(22) 3-Oxotetradecanoyl-[acp] => (3R)-3-Hydroxytetradecanoyl-[acyl-carrier protein]. (3R)-3-Hydroxytetradecanoyl-[acyl-carrier protein] + NADP+ <=> 3-Oxotetradecanoyl-[acp] + NADPH + H+ (R04566, EC 1.1.1.100, 2.3.1.-). Catalysed by 3-oxoacyl-[acyl-carrier protein] reductase: TBSG_00247, TBSG_02642; fatty acid synthase, bacteria type: TBSG_01459.
(23) (3R)-3-Hydroxytetradecanoyl-[acyl-carrier protein] => trans-Tetradec-2-enoyl-[acp]. (3R)-3-Hydroxytetradecanoyl-[acyl-carrier protein] <=> trans-Tetradec-2-enoyl-[acp] + H2O (R04568, EC 2.3.1.-). Catalysed by fatty acid synthase, bacteria type: TBSG_01459.
(24) trans-Tetradec-2-enoyl-[acp] => Tetradecanoyl-[acp]. Tetradecanoyl-[acp] + NAD+ <=> trans-Tetradec-2-enoyl-[acp] + NADH + H+ (R04966, EC 2.3.1.-). Catalysed by fatty acid synthase, bacteria type: TBSG_01459.
(25) Tetradecanoyl-[acp] + Malonyl-[acyl-carrier protein] => 3-Oxohexadecanoyl-[acp]. Tetradecanoyl-[acp] + Malonyl-[acyl-carrier protein] <=> 3-Oxohexadecanoyl-[acp] + CO2 + Acyl-carrier protein (R04968, EC 2.3.1.-). Catalysed by fatty acid synthase, bacteria type: TBSG_01459.
(26) 3-Oxohexadecanoyl-[acp] => (3R)-3-Hydroxypalmitoyl-[acyl-carrier protein]. (3R)-3-Hydroxypalmitoyl-[acyl-carrier protein] + NADP+ <=> 3-Oxohexadecanoyl-[acp] + NADPH + H+ (R04543, EC 1.1.1.100, 2.3.1.-). Catalysed by 3-oxoacyl-[acyl-carrier protein] reductase: TBSG_00247, TBSG_02642; fatty acid synthase, bacteria type: TBSG_01459.
(27) (3R)-3-Hydroxypalmitoyl-[acyl-carrier protein] => trans-Hexadec-2-enoyl-[acp]. (3R)-3-Hydroxypalmitoyl-[acyl-carrier protein] <=> trans-Hexadec-2-enoyl-[acp] + H2O (R04544, EC 2.3.1.-). Catalysed by fatty acid synthase, bacteria type: TBSG_01459.
(28) trans-Hexadec-2-enoyl-[acp] => Hexadecanoyl-[acp]. Hexadecanoyl-[acp] + NAD+ <=> trans-Hexadec-2-enoyl-[acp] + NADH + H+ (R04969, EC 2.3.1.-). Catalysed by fatty acid synthase, bacteria type: TBSG_01459.

[Reaction sequence 2 (genes listed for only part of it)]
(1) Palmitoyl-CoA => trans-Hexadec-2-enoyl-CoA. Palmitoyl-CoA + FAD <=> trans-Hexadec-2-enoyl-CoA + FADH2 (R01279, EC 1.3.8.7, 1.3.8.8). Catalysed by acyl-CoA dehydrogenase: TBSG_00133, TBSG_00157, TBSG_00234, TBSG_03033, TBSG_03205; long-chain-acyl-CoA dehydrogenase: TBSG_01262.
(2) trans-Hexadec-2-enoyl-CoA <=> (S)-3-Hydroxyhexadecanoyl-CoA. (S)-3-Hydroxyhexadecanoyl-CoA <=> trans-Hexadec-2-enoyl-CoA + H2O (R04738, EC 4.2.1.17). Catalysed by enoyl-CoA hydratase: TBSG_00935, TBSG_01498, TBSG_02521, TBSG_02934; 3-hydroxyacyl-CoA dehydrogenase / enoyl-CoA hydratase / 3-hydroxybutyryl-CoA epimerase: TBSG_03150.
(3) (S)-3-Hydroxyhexadecanoyl-CoA <=> 3-Oxopalmitoyl-CoA. (S)-3-Hydroxyhexadecanoyl-CoA + NAD+ <=> 3-Oxopalmitoyl-CoA + NADH + H+ (R04737, EC 1.1.1.35). Catalysed by 3-hydroxyacyl-CoA dehydrogenase / enoyl-CoA hydratase / 3-hydroxybutyryl-CoA epimerase: TBSG_03150.
(4) 3-Oxopalmitoyl-CoA <=> Tetradecanoyl-CoA + Acetyl-CoA. Tetradecanoyl-CoA + Acetyl-CoA <=> CoA + 3-Oxopalmitoyl-CoA (R03991, EC 2.3.1.16). Catalysed by acetyl-CoA acyltransferase: TBSG_03612, TBSG_03622, TBSG_01193.
(5) Tetradecanoyl-CoA => trans-Tetradec-2-enoyl-CoA. Tetradecanoyl-CoA + FAD <=> trans-Tetradec-2-enoyl-CoA + FADH2 (R03990, EC 1.3.8.7, 1.3.8.8). Catalysed by acyl-CoA dehydrogenase: TBSG_00133, TBSG_00157, TBSG_00234, TBSG_03033, TBSG_03205; long-chain-acyl-CoA dehydrogenase: TBSG_01262.
(6) trans-Tetradec-2-enoyl-CoA <=> (S)-3-Hydroxytetradecanoyl-CoA. (S)-3-Hydroxytetradecanoyl-CoA <=> trans-Tetradec-2-enoyl-CoA + H2O (R04740, EC 4.2.1.17). Catalysed by enoyl-CoA hydratase: TBSG_00935, TBSG_01498, TBSG_02521, TBSG_02934; 3-hydroxyacyl-CoA dehydrogenase / enoyl-CoA hydratase / 3-hydroxybutyryl-CoA epimerase: TBSG_03150.
(7) (S)-3-Hydroxytetradecanoyl-CoA <=> 3-Oxotetradecanoyl-CoA. (S)-3-Hydroxytetradecanoyl-CoA + NAD+ <=> 3-Oxotetradecanoyl-CoA + NADH (R04739, EC 1.1.1.35). Catalysed by 3-hydroxyacyl-CoA dehydrogenase / enoyl-CoA hydratase / 3-hydroxybutyryl-CoA epimerase: TBSG_03150.
(8) 3-Oxotetradecanoyl-CoA <=> Lauroyl-CoA + Acetyl-CoA. Lauroyl-CoA + Acetyl-CoA <=> CoA + 3-Oxotetradecanoyl-CoA (R03858, EC 2.3.1.16). Catalysed by acetyl-CoA acyltransferase: TBSG_03612, TBSG_03622, TBSG_01193.
(9) Lauroyl-CoA => 2-trans-Dodecenoyl-CoA. Lauroyl-CoA + FAD <=> 2-trans-Dodecenoyl-CoA + FADH2 (R03857, EC 1.3.8.7, 1.3.8.8). Catalysed by acyl-CoA dehydrogenase: TBSG_00133, TBSG_00157, TBSG_00234, TBSG_03033, TBSG_03205; long-chain-acyl-CoA dehydrogenase: TBSG_01262.
(10) 2-trans-Dodecenoyl-CoA <=> (S)-3-Hydroxydodecanoyl-CoA. (S)-3-Hydroxydodecanoyl-CoA <=> 2-trans-Dodecenoyl-CoA + H2O (R04170, EC 4.2.1.17). Catalysed by enoyl-CoA hydratase: TBSG_00935, TBSG_01498, TBSG_02521, TBSG_02934; 3-hydroxyacyl-CoA dehydrogenase / enoyl-CoA hydratase / 3-hydroxybutyryl-CoA epimerase: TBSG_03150.
(11) (S)-3-Hydroxydodecanoyl-CoA <=> 3-Oxododecanoyl-CoA. (S)-3-Hydroxydodecanoyl-CoA + NAD+ <=> 3-Oxododecanoyl-CoA + NADH + H+ (R04741, EC 1.1.1.35). Catalysed by 3-hydroxyacyl-CoA dehydrogenase / enoyl-CoA hydratase / 3-hydroxybutyryl-CoA epimerase: TBSG_03150.
(12) 3-Oxododecanoyl-CoA <=> Decanoyl-CoA + Acetyl-CoA. Decanoyl-CoA + Acetyl-CoA <=> CoA + 3-Oxododecanoyl-CoA (R04742, EC 2.3.1.16). Catalysed by acetyl-CoA acyltransferase: TBSG_03612, TBSG_03622, TBSG_01193.
(13) Decanoyl-CoA => trans-Dec-2-enoyl-CoA. Decanoyl-CoA + FAD <=> trans-Dec-2-enoyl-CoA + FADH2 (R04754, EC 1.3.8.7, 1.3.8.8). Catalysed by acyl-CoA dehydrogenase: TBSG_00133, TBSG_00157, TBSG_00234, TBSG_03033, TBSG_03205; long-chain-acyl-CoA dehydrogenase: TBSG_01262.
(14) trans-Dec-2-enoyl-CoA <=> (S)-Hydroxydecanoyl-CoA. (S)-Hydroxydecanoyl-CoA <=> trans-Dec-2-enoyl-CoA + H2O (R04744, EC 4.2.1.17). Catalysed by enoyl-CoA hydratase: TBSG_00935, TBSG_01498, TBSG_02521, TBSG_02934; 3-hydroxyacyl-CoA dehydrogenase / enoyl-CoA hydratase / 3-hydroxybutyryl-CoA epimerase: TBSG_03150.
(15) (S)-Hydroxydecanoyl-CoA <=> 3-Oxodecanoyl-CoA. Reaction R04743. No gene is listed for this step.
(16) 3-Oxodecanoyl-CoA <=> Octanoyl-CoA + Acetyl-CoA. Octanoyl-CoA + Acetyl-CoA <=> CoA + 3-Oxodecanoyl-CoA (R03778, EC 2.3.1.16). Catalysed by acetyl-CoA acyltransferase: TBSG_03612, TBSG_03622, TBSG_01193.
(17) Octanoyl-CoA => trans-Oct-2-enoyl-CoA. Octanoyl-CoA + FAD <=> trans-Oct-2-enoyl-CoA + FADH2 (R03777, EC 1.3.8.7, 1.3.8.8). Catalysed by acyl-CoA dehydrogenase: TBSG_00133, TBSG_00157, TBSG_00234, TBSG_03033, TBSG_03205; long-chain-acyl-CoA dehydrogenase: TBSG_01262.
(18) trans-Oct-2-enoyl-CoA <=> (S)-3-Hydroxyoctanoyl-CoA. (S)-3-Hydroxyoctanoyl-CoA <=> trans-Oct-2-enoyl-CoA + H2O (R04746, EC 4.2.1.17). Catalysed by enoyl-CoA hydratase: TBSG_00935, TBSG_01498, TBSG_02521, TBSG_02934; 3-hydroxyacyl-CoA dehydrogenase / enoyl-CoA hydratase / 3-hydroxybutyryl-CoA epimerase: TBSG_03150.
(19) (S)-3-Hydroxyoctanoyl-CoA <=> 3-Oxooctanoyl-CoA. (S)-3-Hydroxyoctanoyl-CoA + NAD+ <=> 3-Oxooctanoyl-CoA + NADH + H+ (R04745, EC 1.1.1.35). Catalysed by 3-hydroxyacyl-CoA dehydrogenase / enoyl-CoA hydratase / 3-hydroxybutyryl-CoA epimerase: TBSG_03150.
(20) 3-Oxooctanoyl-CoA <=> Hexanoyl-CoA + Acetyl-CoA. Hexanoyl-CoA + Acetyl-CoA <=> CoA + 3-Oxooctanoyl-CoA (R04747, EC 2.3.1.16). Catalysed by acetyl-CoA acyltransferase: TBSG_03612, TBSG_03622, TBSG_01193.
(21) Hexanoyl-CoA => trans-Hex-2-enoyl-CoA. Hexanoyl-CoA + FAD <=> trans-Hex-2-enoyl-CoA + FADH2 (R04751, EC 1.3.8.7, 1.3.8.8). Catalysed by acyl-CoA dehydrogenase: TBSG_00133, TBSG_00157, TBSG_00234, TBSG_03033, TBSG_03205; long-chain-acyl-CoA dehydrogenase: TBSG_01262.
(22) trans-Hex-2-enoyl-CoA <=> (S)-Hydroxyhexanoyl-CoA. (S)-Hydroxyhexanoyl-CoA <=> trans-Hex-2-enoyl-CoA + H2O (R04749, EC 4.2.1.17). Catalysed by enoyl-CoA hydratase: TBSG_00935, TBSG_01498, TBSG_02521, TBSG_02934; 3-hydroxyacyl-CoA dehydrogenase / enoyl-CoA hydratase / 3-hydroxybutyryl-CoA epimerase: TBSG_03150.
(23) (S)-Hydroxyhexanoyl-CoA <=> 3-Oxohexanoyl-CoA. (S)-Hydroxyhexanoyl-CoA + NAD+ <=> 3-Oxohexanoyl-CoA + NADH + H+ (R04748, EC 1.1.1.35). Catalysed by 3-hydroxyacyl-CoA dehydrogenase / enoyl-CoA hydratase / 3-hydroxybutyryl-CoA epimerase: TBSG_03150.
(24) 3-Oxohexanoyl-CoA <=> Butanoyl-CoA + Acetyl-CoA. Acetyl-CoA + Butanoyl-CoA <=> CoA + 3-Oxohexanoyl-CoA (R01177, EC 2.3.1.16, 2.3.1.9). Catalysed by acetyl-CoA C-acetyltransferase: TBSG_00248, TBSG_02138, TBSG_02669, TBSG_02929, TBSG_03095, TBSG_03151, TBSG_03589, TBSG_03612, TBSG_03622; acetyl-CoA acyltransferase: TBSG_03612, TBSG_03622, TBSG_01193.
(25) Butanoyl-CoA <=> Crotonoyl-CoA. Butanoyl-CoA + FAD <=> FADH2 + Crotonoyl-CoA (R01175, EC 1.3.8.7). Catalysed by acyl-CoA dehydrogenase: TBSG_00133, TBSG_00157, TBSG_00234, TBSG_03033, TBSG_03205.
(26) Crotonoyl-CoA <=> (S)-3-Hydroxybutanoyl-CoA. (S)-3-Hydroxybutanoyl-CoA <=> Crotonoyl-CoA + H2O (R03026, EC 4.2.1.17). Catalysed by enoyl-CoA hydratase: TBSG_00935, TBSG_01498, TBSG_02521, TBSG_02934; 3-hydroxyacyl-CoA dehydrogenase / enoyl-CoA hydratase / 3-hydroxybutyryl-CoA epimerase: TBSG_03150.
(27) (S)-3-Hydroxybutanoyl-CoA <=> Acetoacetyl-CoA. (S)-3-Hydroxybutanoyl-CoA + NAD+ <=> Acetoacetyl-CoA + NADH + H+ (R01975, EC 1.1.1.35). Catalysed by 3-hydroxyacyl-CoA dehydrogenase / enoyl-CoA hydratase / 3-hydroxybutyryl-CoA epimerase: TBSG_03150.
(28) Acetoacetyl-CoA <=> Acetyl-CoA. 2 Acetyl-CoA <=> CoA + Acetoacetyl-CoA (R00238, EC 2.3.1.16, 2.3.1.9). Catalysed by acetyl-CoA C-acetyltransferase: TBSG_00248, TBSG_02138, TBSG_02669, TBSG_02929, TBSG_03095, TBSG_03151, TBSG_03589, TBSG_03612, TBSG_03622; acetyl-CoA acyltransferase: TBSG_03612, TBSG_03622, TBSG_01193.

[Reaction sequence 3]
(1) Acetyl-CoA => Malonyl-CoA. ATP + Acetyl-CoA + HCO3- <=> ADP + Orthophosphate + Malonyl-CoA (R00742, EC 6.4.1.2). Catalysed by acetyl-CoA carboxylase biotin carboxyl carrier protein: TBSG_03289; acetyl-CoA/propionyl-CoA/long-chain acyl-CoA carboxylase, biotin carboxylase, biotin carboxyl carrier protein: TBSG_03356; acetyl-CoA/propionyl-CoA carboxylase carboxyl transferase subunit: TBSG_01743.
(2) Malonyl-CoA => Malonyl-[acyl-carrier protein]. Malonyl-CoA + Acyl-carrier protein <=> CoA + Malonyl-[acyl-carrier protein] (R01626, EC 2.3.1.39, 2.3.1.-). Catalysed by [acyl-carrier-protein] S-malonyltransferase: TBSG_00664, TBSG_01747; fatty acid synthase, bacteria type: TBSG_01459.
(3) From the substrate of step 1: Acetyl-CoA => Acetyl-[acyl-carrier protein]. Acetyl-CoA + Acyl-carrier protein <=> CoA + Acetyl-[acyl-carrier protein] (R01624, EC 2.3.1.-). Catalysed by fatty acid synthase, bacteria type: TBSG_01459.
(4) Acetyl-[acyl-carrier protein] + Malonyl-[acyl-carrier protein] => Acetoacetyl-[acp]. Reaction R04355 (TBSG_01459), as in step 1 of reaction sequence 1.

[Further reactions]
* Hexadecanoic acid => Palmitoyl-CoA. ATP + Hexadecanoic acid + CoA <=> AMP + Palmitoyl-CoA + Diphosphate (R01280, EC 6.2.1.3). Catalysed by long-chain-fatty-acid---CoA ligase: TBSG_01806.
* Hexadecanoyl-[acp] => 3-Oxostearoyl-[acp]. Hexadecanoyl-[acp] + Malonyl-[acyl-carrier protein] <=> 3-Oxostearoyl-[acp] + Acyl-carrier protein + CO2 (R07762, EC 2.3.1.-). Catalysed by fatty acid synthase, bacteria type: TBSG_01459.
* 3-Oxostearoyl-[acp] => (3R)-3-Hydroxyoctadecanoyl-[acyl-carrier protein]. 3-Oxostearoyl-[acp] + NADPH + H+ <=> (3R)-3-Hydroxyoctadecanoyl-[acyl-carrier protein] + NADP+ (R07763, EC 1.1.1.100, 2.3.1.-). Catalysed by 3-oxoacyl-[acyl-carrier protein] reductase: TBSG_00247, TBSG_02642; fatty acid synthase, bacteria type: TBSG_01459.
* (3R)-3-Hydroxyoctadecanoyl-[acyl-carrier protein] => (2E)-Octadecenoyl-[acp]. (3R)-3-Hydroxyoctadecanoyl-[acyl-carrier protein] <=> (2E)-Octadecenoyl-[acp] + H2O (R07764, EC 2.3.1.-). Catalysed by fatty acid synthase, bacteria type: TBSG_01459.
* (2E)-Octadecenoyl-[acp] => Octadecanoyl-[acyl-carrier protein]. (2E)-Octadecenoyl-[acp] + NADH + H+ <=> Octadecanoyl-[acyl-carrier protein] + NAD+ (R07765, EC 2.3.1.-). Catalysed by fatty acid synthase, bacteria type: TBSG_01459.
* Links Octadecanoyl-[acyl-carrier protein] and Oleoyl-[acyl-carrier protein]. Octadecanoyl-[acyl-carrier protein] + 2 Reduced ferredoxin + Oxygen + 2 H+ <=> Oleoyl-[acyl-carrier protein] + 2 Oxidized ferredoxin + 2 H2O (R03370, EC 1.14.19.2). Catalysed by acyl-[acyl-carrier protein] desaturase: TBSG_00844; acyl-[acyl-carrier protein] desaturase: TBSG_02906.
* Hexadecanoyl-[acp] => Palmitoyl-CoA. Hexadecanoyl-[acp] + CoA <=> Palmitoyl-CoA + Acyl-carrier protein (R10700, EC 2.3.1.-). Catalysed by fatty acid synthase, bacteria type: TBSG_01459.
* Links Stearoyl-CoA and Oleoyl-CoA. Stearoyl-CoA + NADPH + H+ + Oxygen <=> Oleoyl-CoA + NADP+ + 2 H2O (R12048, EC 1.14.19.-). Catalysed by NADPH-dependent stearoyl-CoA 9-desaturase: TBSG_03300; stearoyl-CoA 9-desaturase NADPH oxidoreductase: TBSG_03301.

Name of this pathway: Fatty acid metabolism - Mycobacterium tuberculosis KZN 4207
KEGG pathway mtk01212
Class: Pathway map

[Modules complete in this genome]
* beta-Oxidation, acyl-CoA synthesis (M00086)
* Fatty acid biosynthesis, initiation (M00082)
* Fatty acid biosynthesis, elongation (M00083)
* beta-Oxidation (M00087)
